AGORA2 Escherichia coli P0299917 5: Aminosugar metabolism
Organism: Escherichia coli P0299917 5
13 reactions and 14 genes.

1. N-Acetylneuraminate lyase, EC 4.1.3.3
   N-acetylneuraminate => N-acetyl-D-mannosamine + Pyruvate  (cytosol)
   Genes: ECP02999175_RS08980
   Rhea 23299; KEGG R01811; MetaNetX MNXR95296

2. N-Acetyl-D-Mannosamine Kinase, EC 2.7.1.60
   N-acetyl-D-mannosamine + ATP => N-acetyl-D-mannosamine 6-phosphate(2-) + ADP + H+  (cytosol)
   Genes: ECP02999175_RS08995
   Rhea 25256; KEGG R02705; MetaNetX MNXR95805

3. N-acetylmannosamine 6-phosphate epimerase, EC 5.1.3.9
   N-acetyl-D-mannosamine 6-phosphate(2-) <=> N-acetyl-D-glucosamine 6-phosphate(2-)  (cytosol)
   Genes: ECP02999175_RS08990 or ECP02999175_RS03450
   MetaNetX MNXR81674

4. N-Acetylglucosamine-6-Phosphate Deacetylase, EC 3.5.1.25
   N-acetyl-D-glucosamine 6-phosphate(2-) + H2O => Acetate + D-Glucosamine 6-phosphate  (cytosol)
   Genes: ECP02999175_RS22340
   Rhea 22939; KEGG R02059; MetaNetX MNXR95528

5. Glucosamine-6-Phosphate Deaminase, EC 3.5.99.6
   D-Glucosamine 6-phosphate + H2O => D-Fructose 6-phosphate + Ammonium  (cytosol)
   Genes: ECP02999175_RS22335
   Rhea 12175; KEGG R00765; MetaNetX MNXR99905

6. Glutamine-Fructose-6-Phosphate Transaminase, EC 2.6.1.16
   D-Fructose 6-phosphate + L-glutamine => D-Glucosamine 6-phosphate + L-glutamate  (cytosol)
   Genes: 1116051.3.4081.peg
   MetaNetX MNXR100107

7. UDP-N-acetyl-D-glucosamine 2-epimerase (Hydrolysis), EC 3.2.1.183, 5.1.3.14, 5.1.3.7
   H2O + UDP-N-acetyl-alpha-D-glucosamine(2-) <=> N-acetyl-D-mannosamine + H+ + UDP  (cytosol)
   Genes: ECP02999175_RS06355
   KEGG R00414; MetaNetX MNXR105025

8. UDP-N-Acetylglucosamine Diphosphorylase, EC 2.7.7.23
   N-Acetyl-D-glucosamine 1-phosphate + H+ + UTP => Diphosphate + UDP-N-acetyl-alpha-D-glucosamine(2-)  (cytosol)
   Genes: 1116051.3.4082_5_4.peg
   MetaNetX MNXR105033

9. UDP-N-acetylglucosamine 2-epimerase, EC 5.1.3.14
   UDP-N-acetyl-alpha-D-glucosamine(2-) <=> UDP-N-acetyl-D-mannosamine  (cytosol)
   Genes: ECP02999175_RS06355
   MetaNetX MNXR55976

10. UDP-N-acetyl-D-mannosamine oxidoreductase, EC 1.1.1.336
   H2O + 2 NAD+ + UDP-N-acetyl-D-mannosamine => 3 H+ + 2 NADH + UDP-N-acetyl-D-mannosaminouronate  (cytosol)
   Genes: ECP02999175_RS06350
   MetaNetX MNXR55975

11. UDP-N-Acetylglucosamine 4-Epimerase, EC 5.1.3.7
   UDP-N-acetyl-alpha-D-glucosamine(2-) <=> UDP-N-acetyl-D-galactosamine(2-)  (cytosol)
   Genes: ECP02999175_RS21940 or (ECP02999175_RS14745 or ECP02999175_RS21940)
   MetaNetX MNXR55978

12. UDP-N-acetylglucosamine acyltransferase, EC 2.3.1.129
   (R)-3-Hydroxytetradecanoyl-[acyl-carrier protein] + UDP-N-acetyl-alpha-D-glucosamine(2-) <=> acyl carrier protein + UDP-3-O-(3-hydroxytetradecanoyl)-N-acetylglucosamine  (cytosol)
   Genes: ECP02999175_RS24675
   MetaNetX MNXR38095

13. UDP-N-acetylglucosamine 1-carboxyvinyltransferase (EC 2.5.1.7)
   Phosphoenolpyruvate + UDP-N-acetyl-alpha-D-glucosamine(2-) <=> phosphate + UDP-N-acetyl-3-O-(1-carboxyvinyl)-D-glucosamine  (cytosol)
   Genes: ECP02999175_RS09130
   MetaNetX MNXR55980

Genes: ECP02999175_RS08980, ECP02999175_RS22340, ECP02999175_RS08990, ECP02999175_RS03450, ECP02999175_RS08995, ECP02999175_RS22335, 1116051.3.4081.peg, ECP02999175_RS06350, ECP02999175_RS06355, ECP02999175_RS21940, ECP02999175_RS14745, ECP02999175_RS24675, ECP02999175_RS09130, 1116051.3.4082_5_4.peg